A KEGG organism pathway
Organism: Mycolicibacterium sediminis (Prokaryotes > Bacteria > Actinomycetota > Mycolicibacterium) (part 1 of 2)
The steps and any description are KEGG's general ones. This genome's genes are matched to them by orthology.

[Reaction sequence 1]
(1) Cob(II)yrinate a,c diamide => Adenosyl cobyrinate a,c diamide. 2 ATP + 2 Cob(II)yrinate a,c diamide + [Reduced NADPH---hemoprotein reductase] <=> 2 Triphosphate + 2 Adenosyl cobyrinate a,c diamide + [Oxidized NADPH---hemoprotein reductase] (R12184, EC 2.5.1.17). Catalysed by cob(I)alamin adenosyltransferase: MSEDJ_51940; cob(I)alamin adenosyltransferase: cobO (MSEDJ_34770).
(2) Adenosyl cobyrinate a,c diamide => Adenosyl cobyrinate hexaamide. Adenosyl cobyrinate a,c diamide + 4 L-Glutamine + 4 ATP + 4 H2O <=> Adenosyl cobyrinate hexaamide + 4 L-Glutamate + 4 Orthophosphate + 4 ADP (R05225, EC 6.3.5.10). Catalysed by adenosylcobyric acid synthase: cobQ (MSEDJ_24720).
(3) Adenosyl cobyrinate hexaamide => Adenosyl cobinamide. ATP + Adenosyl cobyrinate hexaamide + (R)-1-Aminopropan-2-ol <=> ADP + Orthophosphate + Adenosyl cobinamide (R07302, EC 6.3.1.10). Catalysed by adenosylcobinamide-phosphate synthase: cobD (MSEDJ_47100).
(4) Adenosyl cobinamide => Adenosyl cobinamide phosphate. Adenosyl cobinamide + ATP <=> Adenosyl cobinamide phosphate + ADP (R05221, EC 2.7.1.156). Catalysed by adenosylcobinamide kinase / adenosylcobinamide-phosphate guanylyltransferase: cobU (MSEDJ_46730). Alternatively: Adenosyl cobinamide + GTP <=> Adenosyl cobinamide phosphate + GDP (R06558, EC 2.7.1.156). Catalysed by adenosylcobinamide kinase / adenosylcobinamide-phosphate guanylyltransferase: cobU.
Alternative to steps 3-4: Adenosyl cobyrinate hexaamide => Adenosyl cobinamide phosphate. Adenosyl cobyrinate hexaamide + D-1-Aminopropan-2-ol O-phosphate + ATP <=> Adenosyl cobinamide phosphate + ADP + Orthophosphate (R06529, EC 6.3.1.10). Catalysed by adenosylcobinamide-phosphate synthase: cobD.
(5) Adenosyl cobinamide phosphate => Adenosine-GDP-cobinamide. Adenosyl cobinamide phosphate + GTP <=> Adenosine-GDP-cobinamide + Diphosphate (R05222, EC 2.7.7.62). Catalysed by adenosylcobinamide kinase / adenosylcobinamide-phosphate guanylyltransferase: cobU.
(6) New starting compound: Dimethylbenzimidazole => N1-(5-Phospho-alpha-D-ribosyl)-5,6-dimethylbenzimidazole. Nicotinate D-ribonucleotide + Dimethylbenzimidazole <=> Nicotinate + N1-(5-Phospho-alpha-D-ribosyl)-5,6-dimethylbenzimidazole + H+ (R04148, EC 2.4.2.21). Catalysed by nicotinate-nucleotide--dimethylbenzimidazole phosphoribosyltransferase: cobT (MSEDJ_46740).
(7) N1-(5-Phospho-alpha-D-ribosyl)-5,6-dimethylbenzimidazole => alpha-Ribazole. N1-(5-Phospho-alpha-D-ribosyl)-5,6-dimethylbenzimidazole + H2O <=> alpha-Ribazole + Orthophosphate (R04594, EC 3.1.3.73). Catalysed by ribonuclease H / adenosylcobalamin/alpha-ribazole phosphatase: MSEDJ_47040.
(8) Adenosine-GDP-cobinamide + alpha-Ribazole => Cobamide coenzyme. Cobamide coenzyme + GMP <=> Adenosine-GDP-cobinamide + alpha-Ribazole (R05223, EC 2.7.8.26). Catalysed by adenosylcobinamide-GDP ribazoletransferase: cobS (MSEDJ_46750).

[Reaction sequence 2]
(1) L-Glutamyl-tRNA(Glu) => (S)-4-Amino-5-oxopentanoate. L-Glutamyl-tRNA(Glu) + NADPH + H+ <=> (S)-4-Amino-5-oxopentanoate + tRNA(Glu) + NADP+ (R04109, EC 1.2.1.70). Catalysed by glutamyl-tRNA reductase: hemA (MSEDJ_20390).
(2) (S)-4-Amino-5-oxopentanoate => 5-Aminolevulinate. 5-Aminolevulinate <=> (S)-4-Amino-5-oxopentanoate (R02272, EC 5.4.3.8). Catalysed by glutamate-1-semialdehyde 2,1-aminomutase: MSEDJ_10590, hemL (MSEDJ_20520), atrB (MSEDJ_26030).
(3) 5-Aminolevulinate => Porphobilinogen. 2 5-Aminolevulinate <=> Porphobilinogen + 2 H2O (R00036, EC 4.2.1.24). Catalysed by porphobilinogen synthase: hemB (MSEDJ_20420).
(4) Porphobilinogen => Hydroxymethylbilane. 4 Porphobilinogen + H2O <=> Hydroxymethylbilane + 4 Ammonia (R00084, EC 2.5.1.61). Catalysed by hydroxymethylbilane synthase: hemC (MSEDJ_20400).
(5) Hydroxymethylbilane => Uroporphyrinogen III. Hydroxymethylbilane <=> Uroporphyrinogen III + H2O (R03165, EC 4.2.1.75). Catalysed by uroporphyrinogen-III synthase: MSEDJ_16510; uroporphyrinogen III methyltransferase / synthase: hemD (MSEDJ_20410).
(6) Uroporphyrinogen III => Coproporphyrinogen III. Uroporphyrinogen III <=> Coproporphyrinogen III + 4 CO2 (R03197, EC 4.1.1.37). Catalysed by uroporphyrinogen decarboxylase: hemE (MSEDJ_36070).
(7) Coproporphyrinogen III => Coproporphyrin III. Coproporphyrinogen III + 3 Oxygen <=> Coproporphyrin III + 3 Hydrogen peroxide (R04178, EC 1.3.3.15). Catalysed by protoporphyrinogen/coproporphyrinogen III oxidase: hemG (MSEDJ_36080).
(8) Coproporphyrin III => Fe-coproporphyrin III. Fe-coproporphyrin III + 2 H+ <=> Coproporphyrin III + Fe2+ (R11329, EC 4.99.1.9). Catalysed by protoporphyrin/coproporphyrin ferrochelatase: hemH (MSEDJ_38390).
(9) Fe-coproporphyrin III => Heme. Fe-coproporphyrin III + 2 Hydrogen peroxide <=> Heme + 2 CO2 + 4 H2O (R11522, EC 1.3.98.5). Catalysed by hydrogen peroxide-dependent heme synthase: MSEDJ_36090.

[Reaction sequence 3]
(1) L-Glutamyl-tRNA(Glu) => (S)-4-Amino-5-oxopentanoate. Reaction R04109 (hemA), as in step 1 of reaction sequence 2.
(2) (S)-4-Amino-5-oxopentanoate => 5-Aminolevulinate. Reaction R02272 (MSEDJ_10590, hemL, atrB), as in step 2 of reaction sequence 2.
(3) 5-Aminolevulinate => Porphobilinogen. Reaction R00036 (hemB), as in step 3 of reaction sequence 2.
(4) Porphobilinogen => Hydroxymethylbilane. Reaction R00084 (hemC), as in step 4 of reaction sequence 2.
(5) Hydroxymethylbilane => Uroporphyrinogen III. Reaction R03165 (MSEDJ_16510, hemD), as in step 5 of reaction sequence 2.
(6) Uroporphyrinogen III => Precorrin 2. 2 S-Adenosyl-L-methionine + Uroporphyrinogen III <=> 2 S-Adenosyl-L-homocysteine + Precorrin 2 (R03194, EC 2.1.1.107). Catalysed by uroporphyrin-III C-methyltransferase / precorrin-2 dehydrogenase / sirohydrochlorin ferrochelatase: cobA (MSEDJ_34780); uroporphyrinogen III methyltransferase / synthase: hemD.
(7) Precorrin 2 => Sirohydrochlorin. Precorrin 2 + NAD+ <=> Sirohydrochlorin + NADH + H+ (R03947, EC 1.3.1.76). Catalysed by uroporphyrin-III C-methyltransferase / precorrin-2 dehydrogenase / sirohydrochlorin ferrochelatase: cobA.
(8) Sirohydrochlorin => Siroheme. Siroheme + 2 H+ <=> Fe2+ + Sirohydrochlorin (R02864, EC 4.99.1.4). Catalysed by uroporphyrin-III C-methyltransferase / precorrin-2 dehydrogenase / sirohydrochlorin ferrochelatase: cobA.

[Reaction sequence 4 (genes listed for only part of it)]
(1) GTP => Formamidopyrimidine nucleoside triphosphate. GTP + H2O <=> Formamidopyrimidine nucleoside triphosphate (R00428, EC 3.5.4.16). Catalysed by GTP cyclohydrolase IA: folE (MSEDJ_03030).
(2) Formamidopyrimidine nucleoside triphosphate => 2,5-Diaminopyrimidine nucleoside triphosphate. Formamidopyrimidine nucleoside triphosphate + H2O <=> 2,5-Diaminopyrimidine nucleoside triphosphate + Formate (R05046, EC 3.5.4.16). Catalysed by GTP cyclohydrolase IA: folE.
(3) 2,5-Diaminopyrimidine nucleoside triphosphate <=> 2,5-Diamino-6-(5'-triphosphoryl-3',4'-trihydroxy-2'-oxopentyl)-amino-4-oxopyrimidine (R05048, EC 3.5.4.16). Catalysed by GTP cyclohydrolase IA: folE.
(4) 2,5-Diamino-6-(5'-triphosphoryl-3',4'-trihydroxy-2'-oxopentyl)-amino-4-oxopyrimidine => 7,8-Dihydroneopterin 3'-triphosphate. 7,8-Dihydroneopterin 3'-triphosphate + H2O <=> 2,5-Diamino-6-(5'-triphosphoryl-3',4'-trihydroxy-2'-oxopentyl)-amino-4-oxopyrimidine (R04639, EC 3.5.4.16). Catalysed by GTP cyclohydrolase IA: folE.
(5) 7,8-Dihydroneopterin 3'-triphosphate => Dihydroneopterin phosphate. Reaction R04638. No gene is listed for this step.
(6) Dihydroneopterin phosphate => 7,8-Dihydroneopterin. Reaction R04621. No gene is listed for this step.
Alternative to steps 5-6: 7,8-Dihydroneopterin 3'-triphosphate => 7,8-Dihydroneopterin. 7,8-Dihydroneopterin 3'-triphosphate + 3 H2O <=> 7,8-Dihydroneopterin + 3 Orthophosphate (R04620, EC 3.1.3.1). Catalysed by alkaline phosphatase: phoA (MSEDJ_52230).
(7) 7,8-Dihydroneopterin => 6-(Hydroxymethyl)-7,8-dihydropterin. 7,8-Dihydroneopterin <=> Glycolaldehyde + 6-(Hydroxymethyl)-7,8-dihydropterin (R03504, EC 4.1.2.25). Catalysed by 7,8-dihydroneopterin aldolase/epimerase/oxygenase: folB (MSEDJ_03010).
(8) 6-(Hydroxymethyl)-7,8-dihydropterin => 6-Hydroxymethyl-7,8-dihydropterin diphosphate. ATP + 6-(Hydroxymethyl)-7,8-dihydropterin <=> AMP + 6-Hydroxymethyl-7,8-dihydropterin diphosphate (R03503, EC 2.7.6.3). Catalysed by 2-amino-4-hydroxy-6-hydroxymethyldihydropteridine diphosphokinase: folK (MSEDJ_03000).
(9) From the product of step 7: 6-(Hydroxymethyl)-7,8-dihydropterin => Dihydropteroate. 6-(Hydroxymethyl)-7,8-dihydropterin + 4-Aminobenzoate <=> Dihydropteroate + H2O (R03066, EC 2.5.1.15). Catalysed by dihydropteroate synthase: folP_1 (MSEDJ_03020), folP_2 (MSEDJ_53630).
(10) From the product of step 8: 6-Hydroxymethyl-7,8-dihydropterin diphosphate => Dihydropteroate. 6-Hydroxymethyl-7,8-dihydropterin diphosphate + 4-Aminobenzoate <=> Diphosphate + Dihydropteroate (R03067, EC 2.5.1.15). Catalysed by dihydropteroate synthase: folP_1, folP_2.
(11) Dihydropteroate => Dihydrofolate. ATP + Dihydropteroate + L-Glutamate <=> ADP + Orthophosphate + Dihydrofolate (R02237, EC 6.3.2.12, 6.3.2.17). Catalysed by dihydrofolate synthase / folylpolyglutamate synthase: MSEDJ_48860.
(12) Dihydrofolate <=> Tetrahydrofolate. Tetrahydrofolate + NAD+ <=> Dihydrofolate + NADH + H+ (R00936, EC 1.5.1.3). Catalysed by dihydrofolate reductase: folA (MSEDJ_35240). Alternatively: Tetrahydrofolate + NADP+ <=> Dihydrofolate + NADPH + H+ (R00939, EC 1.5.1.3). Catalysed by dihydrofolate reductase: folA.

[Reaction sequence 5]
(1) UMP <=> UDP. ATP + UMP <=> ADP + UDP (R00158, EC 2.7.4.22). Catalysed by uridylate kinase: pyrH (MSEDJ_34340).
(2) UDP <=> UTP. ATP + UDP <=> ADP + UTP (R00156, EC 2.7.4.6). Catalysed by nucleoside-diphosphate kinase: ndk (MSEDJ_48840).
(3) UTP => CTP. ATP + UTP + Ammonia <=> ADP + Orthophosphate + CTP (R00571, EC 6.3.4.2). Catalysed by CTP synthase: pyrG (MSEDJ_40190). Alternatively: ATP + UTP + L-Glutamine + H2O <=> ADP + Orthophosphate + CTP + L-Glutamate (R00573, EC 6.3.4.2). Catalysed by CTP synthase: pyrG.
(4) CTP <=> CDP. ATP + CDP <=> ADP + CTP (R00570, EC 2.7.4.6). Catalysed by nucleoside-diphosphate kinase: ndk.

[Reaction sequence 6]
(1) L-Aspartate => Iminoaspartate. L-Aspartate + Oxygen <=> Iminoaspartate + Hydrogen peroxide (R00481, EC 1.4.3.16). Catalysed by L-aspartate oxidase: nadB (MSEDJ_38910).
(2) Iminoaspartate => Quinolinate. Quinolinate + 2 H2O + Orthophosphate <=> Iminoaspartate + Glycerone phosphate (R04292, EC 2.5.1.72). Catalysed by quinolinate synthase: nadA (MSEDJ_38900).
(3) Quinolinate => Nicotinate D-ribonucleotide. Nicotinate D-ribonucleotide + Diphosphate + CO2 <=> Quinolinate + 5-Phospho-alpha-D-ribose 1-diphosphate (R03348, EC 2.4.2.19). Catalysed by nicotinate-nucleotide pyrophosphorylase (carboxylating): nadC (MSEDJ_38920).
(4) Nicotinate D-ribonucleotide => Deamino-NAD+. ATP + Nicotinate D-ribonucleotide <=> Diphosphate + Deamino-NAD+ (R03005, EC 2.7.7.18). Catalysed by nicotinate-nucleotide adenylyltransferase: nadD (MSEDJ_48680).
(5) Deamino-NAD+ => NAD+. ATP + Deamino-NAD+ + L-Glutamine + H2O <=> AMP + Diphosphate + NAD+ + L-Glutamate (R00257, EC 6.3.5.1). Catalysed by NAD+ synthase (glutamine-hydrolysing): nadE (MSEDJ_48750).

[Reaction sequence 7]
(1) Pantothenate => D-4'-Phosphopantothenate. ATP + Pantothenate <=> ADP + D-4'-Phosphopantothenate (R03018, EC 2.7.1.33). Catalysed by type I pantothenate kinase: coaA (MSEDJ_55140); type III pantothenate kinase: coaX (MSEDJ_02950).
(2) D-4'-Phosphopantothenate => (R)-4'-Phosphopantothenoyl-L-cysteine. CTP + D-4'-Phosphopantothenate + L-Cysteine <=> CMP + Diphosphate + (R)-4'-Phosphopantothenoyl-L-cysteine (R04231, EC 6.3.2.5). Catalysed by phosphopantothenoylcysteine decarboxylase / phosphopantothenate---cysteine ligase: coaBC (MSEDJ_37570).
(3) (R)-4'-Phosphopantothenoyl-L-cysteine => Pantetheine 4'-phosphate. (R)-4'-Phosphopantothenoyl-L-cysteine <=> Pantetheine 4'-phosphate + CO2 (R03269, EC 4.1.1.36). Catalysed by phosphopantothenoylcysteine decarboxylase / phosphopantothenate---cysteine ligase: coaBC.
(4) Pantetheine 4'-phosphate => Dephospho-CoA. ATP + Pantetheine 4'-phosphate <=> Diphosphate + Dephospho-CoA (R03035, EC 2.7.7.3). Catalysed by pantetheine-phosphate adenylyltransferase: coaD (MSEDJ_33720).
(5) Dephospho-CoA => CoA. ATP + Dephospho-CoA <=> ADP + CoA (R00130, EC 2.7.1.24). Catalysed by dephospho-CoA kinase: MSEDJ_39490.

[Reaction sequence 8]
(1) Pimeloyl-[acyl-carrier protein] => 8-Amino-7-oxononanoate. Pimeloyl-[acyl-carrier protein] + L-Alanine <=> 8-Amino-7-oxononanoate + Acyl-carrier protein + CO2 (R10124, EC 2.3.1.47). Catalysed by 8-amino-7-oxononanoate synthase: bioF1 (MSEDJ_38810).
(2) New starting compound: Pimeloyl-CoA => 8-Amino-7-oxononanoate. Pimeloyl-CoA + L-Alanine <=> 8-Amino-7-oxononanoate + CoA + CO2 (R03210, EC 2.3.1.47). Catalysed by 8-amino-7-oxononanoate synthase: bioF1.
(3) 8-Amino-7-oxononanoate => 7,8-Diaminononanoate. S-Adenosyl-L-methionine + 8-Amino-7-oxononanoate <=> S-Adenosyl-4-methylthio-2-oxobutanoate + 7,8-Diaminononanoate (R03231, EC 2.6.1.62). Catalysed by adenosylmethionine---8-amino-7-oxononanoate aminotransferase: bioA (MSEDJ_38800).
(4) 7,8-Diaminononanoate => Dethiobiotin. ATP + 7,8-Diaminononanoate + CO2 <=> ADP + Orthophosphate + Dethiobiotin (R03182, EC 6.3.3.3). Catalysed by dethiobiotin synthetase: bioD (MSEDJ_38820).
(5) Dethiobiotin => Biotin. Dethiobiotin + Sulfur donor + 2 S-Adenosyl-L-methionine + 2 e- + 2 H+ <=> Biotin + 2 L-Methionine + 2 5'-Deoxyadenosine (R01078, EC 2.8.1.6). Catalysed by biotin synthase: bioB (MSEDJ_38850).

[Reaction sequence 9]
(1) IMP => N6-(1,2-Dicarboxyethyl)-AMP. GTP + IMP + L-Aspartate <=> GDP + Orthophosphate + N6-(1,2-Dicarboxyethyl)-AMP (R01135, EC 6.3.4.4). Catalysed by adenylosuccinate synthase: purA (MSEDJ_18480).
(2) N6-(1,2-Dicarboxyethyl)-AMP => AMP. N6-(1,2-Dicarboxyethyl)-AMP <=> Fumarate + AMP (R01083, EC 4.3.2.2). Catalysed by adenylosuccinate lyase: purB (MSEDJ_00940).
(3) AMP => ADP. ATP + AMP <=> 2 ADP (R00127, EC 2.7.4.3). Catalysed by adenylate kinase: adk (MSEDJ_24210).
(4) ADP => ATP. ATP + NDP <=> ADP + Nucleoside triphosphate (R00331, EC 2.7.4.6). Catalysed by nucleoside-diphosphate kinase: ndk.

[Reaction sequence 10]
(1) Octanoyl-[acp] => [Lipoyl-carrier protein E2]-N6-octanoyl-L-lysine. Octanoyl-[acp] + Lipoyl-carrier protein E2 <=> [Lipoyl-carrier protein E2]-N6-octanoyl-L-lysine + Acyl-carrier protein (R12427, EC 2.3.1.181). Catalysed by lipoyl(octanoyl) transferase: lipB (MSEDJ_46840).
(2) [Lipoyl-carrier protein E2]-N6-octanoyl-L-lysine => Enzyme N6-(dihydrolipoyl)lysine. [Lipoyl-carrier protein E2]-N6-octanoyl-L-lysine + [Fe-S] cluster scaffold protein carrying a [4Fe-4S]2+ cluster + 2 S-Adenosyl-L-methionine + 2 Reduced [2Fe-2S] ferredoxin + 8 H+ <=> Enzyme N6-(dihydrolipoyl)lysine + [Fe-S] cluster scaffold protein + 2 Hydrogen sulfide + 4 Fe2+ + 2 L-Methionine + 2 5'-Deoxyadenosine + 2 Oxidized [2Fe-2S] ferredoxin (R12423, EC 2.8.1.8). Catalysed by lipoyl synthase: lipA (MSEDJ_46850).
(3) From the substrate of step 1: Octanoyl-[acp] => [Glycine cleavage system H]-N6-octanoyl-L-lysine. Octanoyl-[acp] + Glycine cleavage system H <=> [Glycine cleavage system H]-N6-octanoyl-L-lysine + Acyl-carrier protein (R12428, EC 2.3.1.181). Catalysed by lipoyl(octanoyl) transferase: lipB.
(4) [Glycine cleavage system H]-N6-octanoyl-L-lysine => Dihydrolipoylprotein. [Glycine cleavage system H]-N6-octanoyl-L-lysine + [Fe-S] cluster scaffold protein carrying a [4Fe-4S]2+ cluster + 2 S-Adenosyl-L-methionine + 2 Reduced [2Fe-2S] ferredoxin + 8 H+ <=> Dihydrolipoylprotein + [Fe-S] cluster scaffold protein + 2 Hydrogen sulfide + 4 Fe2+ + 2 L-Methionine + 2 5'-Deoxyadenosine + 2 Oxidized [2Fe-2S] ferredoxin (R12424, EC 2.8.1.8). Catalysed by lipoyl synthase: lipA.

[Reaction sequence 11]
(1) Uroporphyrinogen III => Precorrin 2. Reaction R03194 (cobA, hemD), as in step 6 of reaction sequence 3.
(2) Precorrin 2 => Precorrin 3A. S-Adenosyl-L-methionine + Precorrin 2 <=> S-Adenosyl-L-homocysteine + Precorrin 3A + H+ (R03948, EC 2.1.1.130). Catalysed by precorrin-2 C20-methyltransferase / precorrin-3B C17-methyltransferase: MSEDJ_45390.
(3) Precorrin 3A => Precorrin 3B. Precorrin 3A + Oxygen + NADH + H+ <=> Precorrin 3B + NAD+ + H2O (R05217, EC 1.14.13.83). Catalysed by precorrin-3B synthase: cobG (MSEDJ_45300).
(4) Precorrin 3B => Precorrin 4. S-Adenosyl-L-methionine + Precorrin 3B <=> S-Adenosyl-L-homocysteine + Precorrin 4 (R05180, EC 2.1.1.131). Catalysed by precorrin-2 C20-methyltransferase / precorrin-3B C17-methyltransferase: MSEDJ_45390.
(5) Precorrin 4 => Precorrin 5. S-Adenosyl-L-methionine + Precorrin 4 <=> S-Adenosyl-L-homocysteine + Precorrin 5 (R05181, EC 2.1.1.133). Catalysed by precorrin-4/cobalt-precorrin-4 C11-methyltransferase: cobM (MSEDJ_45420).
(6) Precorrin 5 => Precorrin 6X. Precorrin 6X + Acetate + S-Adenosyl-L-homocysteine <=> Precorrin 5 + S-Adenosyl-L-methionine + H2O (R05219, EC 2.1.1.152). Catalysed by precorrin-6A synthase: cobF (MSEDJ_24710).
(7) Precorrin 6X => Precorrin 6Y. Precorrin 6Y + NADP+ <=> Precorrin 6X + NADPH + H+ (R05150, EC 1.3.1.54). Catalysed by precorrin-6A/cobalt-precorrin-6A reductase: cobK (MSEDJ_45410).
(8) Precorrin 6Y => Precorrin 8X. 2 S-Adenosyl-L-methionine + Precorrin 6Y <=> 2 S-Adenosyl-L-homocysteine + Precorrin 8X + CO2 (R05149, EC 2.1.1.132). Catalysed by precorrin-6B C5,15-methyltransferase / cobalt-precorrin-6B C5,C15-methyltransferase: cobL (MSEDJ_45430).
(9) Precorrin 8X <=> Hydrogenobyrinate (R05177, EC 5.4.99.61). Catalysed by precorrin-8X/cobalt-precorrin-8 methylmutase: cobH (MSEDJ_45380).
(10) Hydrogenobyrinate => Hydrogenobyrinate a,c diamide. Hydrogenobyrinate + 2 L-Glutamine + 2 ATP + 2 H2O <=> Hydrogenobyrinate a,c diamide + 2 Orthophosphate + 2 L-Glutamate + 2 ADP (R05224, EC 6.3.5.9). Catalysed by cobyrinic acid a,c-diamide synthase: cobB_1 (MSEDJ_24730).
(11) Hydrogenobyrinate a,c diamide => Cob(II)yrinate a,c diamide. Hydrogenobyrinate a,c diamide + Cobalt ion + ATP + H2O <=> Cob(II)yrinate a,c diamide + Orthophosphate + ADP + H+ (R05227, EC 6.6.1.2). Catalysed by cobaltochelatase CobN: cobN (MSEDJ_45280).

[Reaction sequence 12 (genes listed for only part of it)]
(1) L-Glutamate => L-Glutamyl-tRNA(Glu). tRNA(Glu) + L-Glutamate + ATP <=> L-Glutamyl-tRNA(Glu) + Diphosphate + AMP (R05578, EC 6.1.1.17). Catalysed by glutamyl-tRNA synthetase: gltX_1 (MSEDJ_05470), gltX_2 (MSEDJ_33400).
(2) L-Glutamyl-tRNA(Glu) => (S)-4-Amino-5-oxopentanoate. Reaction R04109 (hemA), as in step 1 of reaction sequence 2.
(3) (S)-4-Amino-5-oxopentanoate => 5-Aminolevulinate. Reaction R02272 (MSEDJ_10590, hemL, atrB), as in step 2 of reaction sequence 2.
(4) 5-Aminolevulinate => Porphobilinogen. Reaction R00036 (hemB), as in step 3 of reaction sequence 2.
(5) Porphobilinogen => Hydroxymethylbilane. Reaction R00084 (hemC), as in step 4 of reaction sequence 2.
(6) Hydroxymethylbilane => Uroporphyrinogen III. Reaction R03165 (MSEDJ_16510, hemD), as in step 5 of reaction sequence 2.
(7) Uroporphyrinogen III => Coproporphyrinogen III. Reaction R03197 (hemE), as in step 6 of reaction sequence 2.
(8) Coproporphyrinogen III => Protoporphyrinogen IX. Reaction R03220 or R06895. No gene is listed for this step.
(9) Protoporphyrinogen IX => Protoporphyrin. Protoporphyrinogen IX + 3 Oxygen <=> Protoporphyrin + 3 Hydrogen peroxide (R03222, EC 1.3.3.4). Catalysed by protoporphyrinogen/coproporphyrinogen III oxidase: hemG.
(10) Protoporphyrin => Heme. Protoporphyrin + Fe2+ <=> Heme + 2 H+ (R00310, EC 4.98.1.1). Catalysed by protoporphyrin/coproporphyrin ferrochelatase: hemH.

[Reaction sequence 13 (genes listed for only part of it)]
(1) GTP => 2,5-Diamino-6-(5-phospho-D-ribosylamino)pyrimidin-4(3H)-one. GTP + 4 H2O <=> Formate + 2,5-Diamino-6-(5-phospho-D-ribosylamino)pyrimidin-4(3H)-one + 2 Orthophosphate (R00425, EC 3.5.4.25). Catalysed by 3,4-dihydroxy 2-butanone 4-phosphate synthase / GTP cyclohydrolase II: ribAB (MSEDJ_37770).
(2) 2,5-Diamino-6-(5-phospho-D-ribosylamino)pyrimidin-4(3H)-one => 5-Amino-6-(5'-phosphoribosylamino)uracil. 2,5-Diamino-6-(5-phospho-D-ribosylamino)pyrimidin-4(3H)-one + H2O <=> 5-Amino-6-(5'-phosphoribosylamino)uracil + Ammonia (R03459, EC 3.5.4.26). Catalysed by diaminohydroxyphosphoribosylaminopyrimidine deaminase / 5-amino-6-(5-phosphoribosylamino)uracil reductase: ribD (MSEDJ_37710).
(3) 5-Amino-6-(5'-phosphoribosylamino)uracil => 5-Amino-6-(5'-phospho-D-ribitylamino)uracil. 5-Amino-6-(5'-phospho-D-ribitylamino)uracil + NADP+ <=> 5-Amino-6-(5'-phosphoribosylamino)uracil + NADPH + H+ (R03458, EC 1.1.1.193). Catalysed by diaminohydroxyphosphoribosylaminopyrimidine deaminase / 5-amino-6-(5-phosphoribosylamino)uracil reductase: ribD.
(4) 5-Amino-6-(5'-phospho-D-ribitylamino)uracil => 5-Amino-6-(1-D-ribitylamino)uracil. Reaction R07280. No gene is listed for this step.
(5) New starting compound: D-Ribulose 5-phosphate => L-3,4-Dihydroxybutan-2-one 4-phosphate. D-Ribulose 5-phosphate <=> L-3,4-Dihydroxybutan-2-one 4-phosphate + Formate (R07281, EC 4.1.99.12). Catalysed by 3,4-dihydroxy 2-butanone 4-phosphate synthase / GTP cyclohydrolase II: ribAB.
(6) 5-Amino-6-(1-D-ribitylamino)uracil + L-3,4-Dihydroxybutan-2-one 4-phosphate => 6,7-Dimethyl-8-(D-ribityl)lumazine. 5-Amino-6-(1-D-ribitylamino)uracil + L-3,4-Dihydroxybutan-2-one 4-phosphate <=> 6,7-Dimethyl-8-(D-ribityl)lumazine + 2 H2O + Orthophosphate (R04457, EC 2.5.1.78). Catalysed by 6,7-dimethyl-8-ribityllumazine synthase: ribE_2 (MSEDJ_37780).

This pathway is Biosynthesis of cofactors - Mycolicibacterium sediminis.
KEGG pathway msei01240
Class: Pathway map
